De Novo Triacylglycerol Biosynthesis TG(20:1(11Z)/20:4(8Z,11Z,14Z,17Z)/22:5(4Z,7Z,10Z,13Z,16Z)) (SMP0076411, PW077427)

Organism: Bos taurus
Category: Metabolic

Description
A triglyceride (TG, triacylglycerol, TAG, or triacylglyceride) is an ester derived from glycerol and three fatty acids. Triglycerides are the main constituents of body fat in humans and other animals, as well as vegetable fat. They are also present in the blood to enable the bidirectional transference of adipose fat and blood glucose from the liver, and are a major component of human skin oils (Wikipedia). De novo biosynthesis of triglycerides is also known as the phosphatidic acid pathway, and it is mainly associated with the liver and adipose tissue. All membrane-localized enzymes are coloured dark green in the image. First, dihydroxyacetone phosphate (or glycerone phosphate) from glycolysis is used by the cytosolic enzyme glycerol-3-phosphate dehydrogenase [NAD(+)] to synthesize sn-glycerol 3-phosphate. Second, the mitochondrial outer membrane enzyme glycerol-3-phosphate acyltransferase esterifies an acyl-group to the sn-1 position of sn-glycerol 3-phosphate to form 1-acyl-sn-glycerol 3-phosphate (lysophosphatidic acid or LPA). The next three steps are localized to the endoplasmic reticulum membrane. The enzyme 1-acyl-sn-glycerol-3-phosphate acyltransferase converts LPA into phosphatidic acid (1,2-diacyl-sn-glycerol 3-phosphate) by esterifying an acyl-group to the sn-2 position of the glycerol backbone. Next, magnesium-dependent phosphatidate phosphatase catalyzes the conversion of phosphatidic acid into diacylglycerol. Last, the enzyme diacylglycerol O-acyltransferase synthesizes triacylglycerol from diacylglycerol and a fatty acyl-CoA.

Steps
1. NADH + Dihydroxyacetone phosphate + Hydrogen Ion => NAD + Glycerol 3-phosphate; catalyst: Glycerol-3-phosphate dehydrogenase [NAD(+)], cytoplasmic (GPD1)
2. Gondoyl-CoA + Glycerol 3-phosphate => Coenzyme A + LPA(20:1(11Z)/0:0); catalyst: Dihydroxyacetone phosphate acyltransferase (GNPAT)
3. Transport: LPA(20:1(11Z)/0:0) [Mitochondrial Outer Membrane] => LPA(20:1(11Z)/0:0) [Endoplasmic Reticulum Membrane]
4. LPA(20:1(11Z)/0:0) + Eicosatetraenoyl-CoA => Coenzyme A + PA(20:1(11Z)/20:4(8Z,11Z,14Z,17Z)); catalyst: 1-acyl-sn-glycerol-3-phosphate acyltransferase alpha (AGPAT1)
5. Water + PA(20:1(11Z)/20:4(8Z,11Z,14Z,17Z)) => DG(20:1(11Z)/20:4(8Z,11Z,14Z,17Z)/0:0) + Phosphate; catalyst: Lipin 1 (LPIN1)
6. DG(20:1(11Z)/20:4(8Z,11Z,14Z,17Z)/0:0) + Osbondoyl-CoA => Coenzyme A + TG(20:1(11Z)/20:4(8Z,11Z,14Z,17Z)/22:5(4Z,7Z,10Z,13Z,16Z)); catalyst: Diacylglycerol O-acyltransferase 1 (DGAT1)

Linked pathways
Glycolysis via Dihydroxyacetone phosphate

Proteins
Glycerol-3-phosphate dehydrogenase [NAD(+)], cytoplasmic (GPD1, Q5EA88); Dihydroxyacetone phosphate acyltransferase (GNPAT, A4IF87); Lipin 1 (LPIN1, E1BPE8); Diacylglycerol O-acyltransferase 1 (DGAT1, Q8MK44); 1-acyl-sn-glycerol-3-phosphate acyltransferase alpha (AGPAT1, Q95JH2)

Metabolites
Coenzyme A; DG(20:1(11Z)/20:4(8Z,11Z,14Z,17Z)/0:0); Dihydroxyacetone phosphate; Eicosatetraenoyl-CoA; Glycerol 3-phosphate; Gondoyl-CoA; Hydrogen Ion; LPA(20:1(11Z)/0:0); NAD; NADH; Osbondoyl-CoA; PA(20:1(11Z)/20:4(8Z,11Z,14Z,17Z)); Phosphate; TG(20:1(11Z)/20:4(8Z,11Z,14Z,17Z)/22:5(4Z,7Z,10Z,13Z,16Z)); Water